One subsystem of Clostridium sp. L2-50 (cgj-tang/MAMBO_MCMC_run), a genome-scale metabolic model of Clostridium sp.: 20 reactions and 23 genes.
The model file names no subsystems; reactions are grouped by the subsystem or pathway that their identifiers have in BiGG, VMH, KEGG or MetaCyc, so a group may be only a fragment of its pathway.

1. acetylornithine transaminase, EC 2.6.1.11
   N(2)-acetyl-L-ornithine + 2-Oxoglutarate ⇌ 2-acetamido-5-oxopentanoate + L-glutamate(1-)  (cytosol)
   Genes: 411489.7.peg.1844 [g32] or 411489.7.peg.2516 [g33]

2. N-acetyl-g-glutamyl-phosphate reductase, EC 1.2.1.38
   2-acetamido-5-oxopentanoate + Nicotinamide adenine dinucleotide phosphate + hydrogenphosphate ⇌ N-acetyl-L-gamma-glutamyl phosphate(3-) + proton + Nicotinamide adenine dinucleotide phosphate - reduced  (cytosol)
   Genes: 411489.7.peg.1137 [g43]

3. N-acetylglutamate synthase, EC 2.3.1.1
   Acetyl-CoA + L-glutamate(1-) → N-acetyl-L-glutamate(2-) + Coenzyme A + proton  (cytosol)
   Genes: 411489.7.peg.1138 [g21] or 411489.7.peg.245 [g22]

4. acetylglutamate kinase, EC 2.7.2.8
   N-acetyl-L-glutamate(2-) + ATP → N-acetyl-L-gamma-glutamyl phosphate(3-) + ADP  (cytosol)
   Genes: 411489.7.peg.1139 [g20]

5. glutamate 5-kinase, EC 2.7.2.11
   ATP + L-glutamate(1-) → ADP + L-Glutamate 5-phosphate  (cytosol)
   Genes: 411489.7.peg.760 [g228]

6. Glutamate-5-semialdehyde dehydrogenase, reversible, EC 1.2.1.41
   L-Glutamate 5-phosphate + proton + Nicotinamide adenine dinucleotide phosphate - reduced ⇌ L-Glutamate 5-semialdehyde + Nicotinamide adenine dinucleotide phosphate + hydrogenphosphate  (cytosol)
   Genes: 411489.7.peg.1339 [g202]

7. L-glutamate 5-semialdehyde dehydratase (spontaneous), EC 2.4.1.38
   L-Glutamate 5-semialdehyde → 1-Pyrroline-5-carboxylate + Water + proton  (cytosol)

8. L-ProlineNADP+ 5-oxidoreductase, EC 1.5.1.2
   Nicotinamide adenine dinucleotide phosphate + L-proline ⇌ 1-Pyrroline-5-carboxylate + 2 proton + Nicotinamide adenine dinucleotide phosphate - reduced  (cytosol)
   Genes: 411489.7.peg.2473 [g344]

9. argininosuccinate lyase, EC 4.3.2.1
   N(omega)-(L-Arginino)succinate ⇌ L-argininium(1+) + Fumarate  (cytosol)
   Genes: 411489.7.peg.1189 [g40] or 411489.7.peg.641 [g73]

10. arginine decarboxylase, EC 4.1.1.19
   L-argininium(1+) + proton → agmatinium(2+) + carbon dioxide  (cytosol)
   Genes: 0000000.0.peg.1444 [g72]

11. Agmantine deiminase, EC 3.5.3.12
   agmatinium(2+) + Water → N-Carbamoylputrescine + Ammonium  (cytosol)
   Genes: 0000000.0.peg.174 [g42]

12. N-Carbamoylputrescine amidase, EC 3.5.1.53
   Water + 2 proton + N-Carbamoylputrescine → carbon dioxide + Ammonium + Putrescine  (cytosol)
   Genes: 0000000.0.peg.2245 [g326]

13. Putrescine Transaminase, EC 2.6.1.29
   2-Oxoglutarate + Putrescine → 4-Aminobutanal + L-glutamate(1-)  (cytosol)
   Genes: 0000000.0.peg.2381 [g406]

14. carbamoyl-phosphate synthase (glutamine-hydrolysing), EC 6.3.5.5
   2 ATP + L-glutamine + Water + Bicarbonate → 2 ADP + Carbamoyl phosphate + L-glutamate(1-) + 2 proton + hydrogenphosphate  (cytosol)
   Genes: 411489.7.peg.650 [g102] and 411489.7.peg.651 [g103]

15. N-acetylornithine carbamoyltransferase, EC 2.1.3.9
   N(2)-acetyl-L-ornithine + Carbamoyl phosphate → N-Acetyl-L-citrulline + hydrogenphosphate  (cytosol)
   Genes: 411489.7.peg.501 [g31]

16. ornithine carbamoyltransferase, EC 2.1.3.3
   Carbamoyl phosphate + Ornithine ⇌ L-citrulline + proton + hydrogenphosphate  (cytosol)
   Genes: 0000000.0.peg.501 [g340]

17. L-erythro-4-Hydroxyglutamate:2-oxoglutarate aminotransferase, EC 2.6.1.1
   2-Oxoglutarate + erythro-4-hydroxy-L-glutamate(1-) → 4-hydroxy-2-oxoglutarate(2-) + L-glutamate(1-)  (cytosol)
   Genes: 0000000.0.peg.2056 [g168] or 0000000.0.peg.2117 [g169]

18. methylthioadenosine nucleosidase, EC 3.2.2.16
   5-Methylthioadenosine + Water → 5-Methylthio-D-ribose + Adenine  (cytosol)
   Genes: 0000000.0.peg.589 [g44]

19. Ornithine Decarboxylase, EC 4.1.1.17
   proton + Ornithine → carbon dioxide + Putrescine  (cytosol)
   Genes: 0000000.0.peg.1444 [g72]

20. L-ProlineNAD+ 5-oxidoreductase, EC 1.5.1.2
   Nicotinamide adenine dinucleotide + L-proline → 1-Pyrroline-5-carboxylate + 2 proton + Nicotinamide adenine dinucleotide - reduced  (cytosol)
   Genes: 0000000.0.peg.2473 [g396]

Genes: 411489.7.peg.1139, 411489.7.peg.1138, 411489.7.peg.245, 411489.7.peg.501, 411489.7.peg.1844, 411489.7.peg.2516, 0000000.0.peg.174, 411489.7.peg.1137, 0000000.0.peg.1444, 411489.7.peg.1189, 411489.7.peg.641, 411489.7.peg.650, 411489.7.peg.651, 0000000.0.peg.2056, 0000000.0.peg.2117, 411489.7.peg.1339, 411489.7.peg.760, 0000000.0.peg.589, 0000000.0.peg.2245, 0000000.0.peg.501, 411489.7.peg.2473, 0000000.0.peg.2473, 0000000.0.peg.2381

Subsystem: Arginine and proline metabolism